Faecalibacterium_0 (cgj-tang/MAMBO_MCMC_run): Peptidoglycan biosynthesis
Organism: an organism or community that the file does not name
6 reactions and 5 genes.
The model file names no subsystems; reactions are grouped by the subsystem or pathway that their identifiers have in BiGG, VMH, KEGG or MetaCyc, so a group may be only a fragment of its pathway.

1. Undecaprenyl-diphosphate phosphohydrolase, EC 3.6.1.27
   H2O + Bactoprenyl diphosphate => Phosphate + H+ + Undecaprenylphosphate  (cytosol_0)
   Genes: kb|g.1372.peg.1511

2. UDPMurAc(oyl-L-Ala-D-gamma-Glu-L-Lys-D-Ala-D-Ala):undecaprenyl-, EC 2.7.8.13
   Undecaprenylphosphate + UDP-N-acetylmuramoyl-L-alanyl-D-glutamyl-6-carboxy-L-lysyl-D-alanyl- D-alanine <=> UMP + Undecaprenyl-diphospho-N-acetylmuramoyl-L-alanyl-D-glutamyl-meso-2-6-diaminopimeloyl-D-alanyl-D-alanine  (cytosol_0)
   Genes: (kb|g.1372.peg.2258) or (kb|g.1372.peg.2508)

3. UDPMurAc(oyl-L-Ala-D-gamma-Glu-L-Lys-D-Ala-D-Ala):undecaprenyl-, EC 2.7.8.13
   Undecaprenylphosphate + UDPMurAc(oyl-L-Ala-D-gamma-Glu-L-Lys-D-Ala-D-Ala) <=> UMP + MurAc(oyl-L-Ala-D-gamma-Glu-L-Lys-D-Ala-D-Ala)-diphospho- undecaprenol  (cytosol_0)
   Genes: (kb|g.1372.peg.2258) or (kb|g.1372.peg.2508)

4. UDP-N-acetylglucosamine-N-acetylmuramyl-(pentapeptide)pyrophosphoryl-undecaprenol N-acetylglucosamine transferase, EC 2.4.1.227
   UDP-N-acetylglucosamine + MurAc(oyl-L-Ala-D-gamma-Glu-L-Lys-D-Ala-D-Ala)-diphospho- undecaprenol <=> UDP + Undecaprenyl-diphospho-N-acetylmuramoyl-(N-acetylglucosamine)-L-alanyl-gamma-D-glutamyl-L-lysyl-D-alanyl-D-alanine  (cytosol_0)
   Genes: kb|g.1372.peg.2119

5. Undecaprenyl-diphospho-N-acetylmuramoyl-(N-acetylglucosamine)-, EC 6.3.5.-
   ATP + NH3 + Undecaprenyl-diphospho-N-acetylmuramoyl-(N-acetylglucosamine)-L-alanyl-gamma-D-glutamyl-L-lysyl-D-alanyl-D-alanine => ADP + Phosphate + H+ + Undecaprenyl-diphospho-N-acetylmuramoyl-(N-acetylglucosamine)-L-alanyl-D-isoglutaminyl-L-lysyl-D-alanyl-D-alanine  (cytosol_0)
   Genes: kb|g.1372.peg.504

6. UDP-N-acetylglucosamine-N-acetylmuramyl-(pentapeptide)pyrophosphoryl-undecaprenol N-acetylglucosamine transferase, EC 2.4.1.227
   UDP-N-acetylglucosamine + Undecaprenyl-diphospho-N-acetylmuramoyl-L-alanyl-D-glutamyl-meso-2-6-diaminopimeloyl-D-alanyl-D-alanine <=> UDP + Undecaprenyl-diphospho-N-acetylmuramoyl--N-acetylglucosamine-L-ala-D-glu-meso-2-6-diaminopimeloyl-D-ala-D-ala  (cytosol_0)
   Genes: kb|g.1372.peg.2119